Reactions with no subsystem in Clostridium sp. SS2/1 (part 1 of 2)
Subsystem of 411484.0 (lanl/friendlyNets), a genome-scale metabolic model of Clostridium sp. SS2/1. It holds 266 reactions and 194 genes.

1. palmitoyl-lipoteichoic acid synthesis (n=24), linked, glucose substituted, EC 2.4.1.52
   24 UDP-glucose + Palmitoyllipoteichoic acid (n=24), linked, unsubstituted <=> 24 UDP + Palmitoyllipoteichoic acid (n=24), linked, glucose substituted  (cytosol)
   Genes: WP_268061034.1

2. FACOAL160(ISO), EC 6.2.1.3
   fa6 + ATP + CoA => AMP + fa6coa + PPi  (cytosol)
   Genes: WP_268059992.1 or WP_268063038.1

3. DNA replication
   => DNA replication  (cytosol)
   Genes: (WP_268060684.1 and WP_268060618.1 and (WP_268061256.1 or WP_268061774.1 or WP_268060337.1 or WP_268062814.1 or WP_268060602.1 or WP_268060273.1) and WP_268059951.1 and WP_268062424.1 and WP_268060623.1 and WP_268062770.1 and WP_268061325.1 and WP_268061895.1 and WP_268062150.1 and WP_268060624.1 and WP_268062423.1 and WP_268060619.1 and WP_268061925.1 and WP_268062662.1 and WP_268063085.1) or WP_268062123.1 or WP_268060673.1 or WP_268062229.1

4. biomass
   0.00719528 Siroheme + 0.00719528 Mn2+ + 0.00309563 glycerol teichoic acid (n=45), linked, unsubstituted + 0.0251172 Phosphatidylglycerol dioctadecanoyl + 0.00719528 Heme + 0.0251172 Stearoylcardiolipin (B. subtilis) + 0.00309563 glycerol teichoic acid (n=45), linked, D-ala substituted + 0.00309563 tcam + 0.00719528 Ca2+ + 0.00719528 K+ + 0.00309563 Stearoyllipoteichoic acid (n=24), linked, D-alanine substituted + 0.00309563 glycerol teichoic acid (n=45), linked, glucose substituted + 0.0116907 dGTP + 0.00719528 S-Adenosyl-L-methionine + 0.409331 Glycine + 0.176189 L-Phenylalanine + RNA transcription + Protein biosynthesis + 0.161028 L-Proline + 0.00719528 Calomide + 0.00719528 Tetrahydrofolate + 0.00719528 FAD + 0.0544956 L-Tryptophan + 0.0151845 TTP + 0.0424026 GTP + 0.11104 L-Tyrosine + 0.186842 L-Threonine + 0.00309563 Stearoyllipoteichoic acid (n=24), linked, unsubstituted + 0.267561 L-Alanine + 0.00719528 Sulfate + 0.0261242 CTP + 0.00309563 Stearoyllipoteichoic acid (n=24), linked, glucose substituted + 0.261005 L-Glutamine + 0.0251172 phosphatidylethanolamine dioctadecanoyl + 41.2914 ATP + 0.00719528 NADP + 0.056954 L-Cysteine + 0.00719528 Fe2+ + 0.00719528 BIOT + 0.193398 L-Arginine + 0.00719528 Putrescine + 0.34746 L-Leucine + 0.00719528 UDP-N-acetylglucosamine + 0.00719528 CoA + 0.00719528 ACP + 0.00719528 Spermidine + 0.00309563 Stearoyllipoteichoic acid (n=24), linked, N-acetyl-D-glucosamine + 0.148326 L-Aspartate + 0.00719528 TPP + 0.00719528 Mg + 0.00309563 Bactoprenyl diphosphate + 0.00719528 NAD + DNA replication + 0.261005 L-Glutamate + 0.00309563 Peptidoglycan polymer (n subunits) + 0.0151845 dATP + 0.00719528 FMN + 0.216753 L-Serine + 0.00719528 GSH + 0.00719528 Zn2+ + 0.00719528 Menaquinone 8 + 0.307716 L-Valine + 0.148326 L-Asparagine + 41.257 H+ + 0.0819482 L-Histidine + 0.113498 L-Methionine + 0.00719528 Cl- + 0.0116907 dCTP + 0.00719528 Riboflavin + 0.270429 L-Isoleucine + 0.0282247 UTP + 0.00719528 5-Methyltetrahydrofolate + 0.00719528 fe3 + 0.323695 L-Lysine + 0.00719528 10-Formyltetrahydrofolate + 0.00719528 Ubiquinone-8 + 0.00719528 Co2+ + 0.00719528 Cu2+ + 0.00719528 Pyridoxal phosphate + 0.00719528 2-Demethylmenaquinone 8 => 0.00719528 Dimethylbenzimidazole + Biomass + 0.00719528 Cobinamide + 41.2498 Phosphate + 0.00719528 apo-ACP + 41.257 ADP + 0.0123825 Peptidoglycan polymer (n-1 subunits) + 45.354 H2O + 0.184897 PPi  (cytosol)

5. Peptidoglycan subunit synthesis
   Peptidoglycan polymer (n-1 subunits) + Undecaprenyl-diphospho-N-acetylmuramoyl--N-acetylglucosamine-L-ala-D-glu-meso-2-6-diaminopimeloyl-D-ala-D-ala <=> Bactoprenyl diphosphate + Peptidoglycan polymer (n subunits)  (cytosol)
   Genes: WP_268061020.1 or WP_268062490.1

6. Teichoic acid (glucose substituted) export, EC 3.6.3.40
   Prenol-45n teichoic acid-glucose substituted + Peptidoglycan polymer (n-1 subunits) => H+ + Undecaprenylphosphate + glycerol teichoic acid (n=45), linked, glucose substituted  (cytosol)

7. Teichoic acid (unsubstituted) export, EC 3.6.3.40
   Prenol-45n teichoic acid + Peptidoglycan polymer (n-1 subunits) => H+ + Undecaprenylphosphate + glycerol teichoic acid (n=45), linked, unsubstituted  (cytosol)

8. Teichoic acid (D-alanine substituted) export, EC 3.6.3.40
   Prenol-45n teichoic acid-alanine substituted + Peptidoglycan polymer (n-1 subunits) => H+ + Undecaprenylphosphate + glycerol teichoic acid (n=45), linked, D-ala substituted  (cytosol)

9. aminopeptidase, EC 3.4.13.18
   gly-asp-L + H2O <=> Glycine + L-Aspartate  (cytosol)
   Genes: WP_268061525.1 or WP_268059751.1

10. Gly-Phe aminopeptidase, EC 3.4.11.2
   Gly-Phe + H2O <=> L-Phenylalanine + Glycine  (cytosol)
   Genes: WP_268061525.1 or WP_268059751.1

11. aminopeptidase, EC 3.4.13.18
   L-alanylglycine + H2O <=> L-Alanine + Glycine  (cytosol)
   Genes: WP_268061525.1 or WP_268059751.1

12. Gly-Try aminopeptidase, EC 3.4.11.2
   Gly-Tyr + H2O <=> L-Tyrosine + Glycine  (cytosol)
   Genes: WP_268061525.1 or WP_268059751.1

13. aminopeptidase, EC 3.4.13.18
   Gly-Gln + H2O <=> Glycine + L-Glutamine  (cytosol)
   Genes: WP_268061525.1 or WP_268059751.1

14. Gly-Cys aminopeptidase, EC 3.4.11.2
   Gly-Cys + H2O <=> Glycine + L-Cysteine  (cytosol)
   Genes: WP_268061525.1 or WP_268059751.1

15. methionyl aminopeptidase
   gly-glu-L + H2O <=> L-Glutamate + Glycine  (cytosol)
   Genes: WP_268061525.1 or WP_268059751.1

16. 10-Formyltetrahydrofolate:L-glutamate ligase (ADP-forming), EC 6.3.2.12, 6.3.2.17
   10-Formyltetrahydrofolate + ATP + L-Glutamate => 10-Formyl-THF-L-glutamate + ADP + Phosphate + H+  (cytosol)
   Genes: WP_268062823.1 and WP_268062823.1

17. methionyl aminopeptidase
   ala-L-glu-L + H2O <=> L-Glutamate + L-Alanine  (cytosol)
   Genes: WP_268061525.1 or WP_268059751.1

18. methionyl aminopeptidase
   ala-L-Thr-L + H2O <=> L-Threonine + L-Alanine  (cytosol)
   Genes: WP_268061525.1 or WP_268059751.1

19. aminopeptidase, EC 3.4.13.18
   Ala-Gln + H2O <=> L-Alanine + L-Glutamine  (cytosol)
   Genes: WP_268061525.1 or WP_268059751.1

20. aminopeptidase, EC 3.4.13.18
   ala-L-asp-L + H2O <=> L-Alanine + L-Aspartate  (cytosol)
   Genes: WP_268061525.1 or WP_268059751.1

21. aminopeptidase, EC 3.4.13.18
   Ala-His + H2O <=> L-Alanine + L-Histidine  (cytosol)
   Genes: WP_268061525.1 or WP_268059751.1

22. methionyl aminopeptidase
   met-L-ala-L + H2O + H+ <=> L-Alanine + L-Methionine  (cytosol)
   Genes: WP_268061525.1 or WP_268059751.1

23. aminopeptidase, EC 3.4.13.18
   Gly-Met + H2O <=> Glycine + L-Methionine  (cytosol)
   Genes: WP_268061525.1 or WP_268059751.1

24. Gly-Leu aminopeptidase, EC 3.4.11.2
   Gly-Leu + H2O <=> Glycine + L-Leucine  (cytosol)
   Genes: WP_268061525.1 or WP_268059751.1

25. methionyl aminopeptidase
   gly-asn-L + H2O <=> Glycine + L-Asparagine  (cytosol)
   Genes: WP_268061525.1 or WP_268059751.1

26. Lysophospholipase L1 (2-acylglycerophosphoethanolamine, n-C16:1) (periplasm), EC 3.1.1.5
   1-Acyl-sn-glycero-3-phosphoethanolamine hexadec-9-enoyl + H2O <=> Glycerophosphoethanolamine + hexadecenoate + H+  (cytosol)
   Genes: WP_268061674.1 or WP_268061498.1 or WP_268060165.1

27. Lysophospholipase L2 (2-acylglycerophosphoethanolamine, n-C12:0), EC 3.1.1.5
   2-Acyl-sn-glycero-3-phosphoethanolamine dodecanoyl + H2O <=> H+ + Glycerophosphoethanolamine + ddca  (cytosol)
   Genes: WP_268061674.1 or WP_268061498.1 or WP_268060165.1

28. Lysophospholipase L1 (2-acylglycerophosphoethanolamine, n-C18:1) (periplasm), EC 3.1.1.5
   L-2-Lysophosphatidylethanolamine + H2O <=> H+ + Glycerophosphoethanolamine + octadecenoate  (cytosol)
   Genes: WP_268061674.1 or WP_268061498.1 or WP_268060165.1

29. Lysophospholipase L2 (2-acylglycerophosphoethanolamine, n-C16:0), EC 3.1.1.5
   2-Acyl-sn-glycero-3-phosphoethanolamine (n-C16:0) + H2O <=> Palmitate + H+ + Glycerophosphoethanolamine  (cytosol)
   Genes: WP_268061674.1 or WP_268061498.1 or WP_268060165.1

30. Lysophospholipase L1 (2-acylglycerophosphotidate, n-C16:0) (periplasm), EC 3.1.1.5
   1-hexadecanoyl-sn-glycerol 3-phosphate + H2O <=> 2 H+ + Glycerol-3-phosphate + Palmitate  (cytosol)
   Genes: WP_268061674.1 or WP_268061498.1 or WP_268060165.1

31. isopentadecanoyl-CDPdiacylglycerol:sn-glycerol-3-phosphate 3-phosphatidyltransferase, EC 2.7.8.5
   Glycerol-3-phosphate + CDP-1,2-diisopentadecanoylglycerol <=> Diisopentadecanoylphosphatidylglycerophosphate + CMP  (cytosol)
   Genes: WP_268060657.1

32. Lysophospholipase L2 (2-acylglycerophosphotidate, n-C12:0), EC 3.1.1.5
   2-dodecanoyl-sn-glycerol 3-phosphate + H2O <=> ddca + 2 H+ + Glycerol-3-phosphate  (cytosol)
   Genes: WP_268061674.1 or WP_268061498.1 or WP_268060165.1

33. Lysophospholipase L1 (2-acylglycerophosphotidate, n-C12:0) (periplasm), EC 3.1.1.5
   1-dodecanoyl-sn-glycerol 3-phosphate + H2O <=> H+ + Glycerol-3-phosphate + ddca  (cytosol)
   Genes: WP_268061674.1 or WP_268061498.1 or WP_268060165.1

34. Lysophospholipase L2 (2-acylglycerophosphotidate, n-C18:1), EC 3.1.1.5
   2-octadec-11-enoyl-sn-glycerol 3-phosphate + H2O <=> octadecenoate + 2 H+ + Glycerol-3-phosphate  (cytosol)
   Genes: WP_268061674.1 or WP_268061498.1 or WP_268060165.1

35. Lysophospholipase L1 (2-acylglycerophosphotidate, n-C18:1) (periplasm), EC 3.1.1.5
   1-octadec-11-enoyl-sn-glycerol 3-phosphate + H2O <=> 2 H+ + Glycerol-3-phosphate + octadecenoate  (cytosol)
   Genes: WP_268061674.1 or WP_268061498.1 or WP_268060165.1

36. anteisopentadecanoyl-CDPdiacylglycerol:sn-glycerol-3-phosphate 3-phosphatidyltransferase, EC 2.7.8.5
   Glycerol-3-phosphate + CDP-1,2-dianteisopentadecanoylglycerol <=> Dianteisopentadecanoylphosphatidylglycerophosphate + CMP  (cytosol)
   Genes: WP_268060657.1

37. Phosphatidylglycerol synthase (n-C16:0), EC 2.7.8.5
   CDP-1,2-dihexadecanoylglycerol + Glycerol-3-phosphate <=> Phosphatidylglycerophosphate dihexadecanoyl + CMP  (cytosol)
   Genes: WP_268060657.1

38. Phosphatidylglycerol synthase (n-C18:1), EC 2.7.8.5
   CDP-1,2-dioctadec-11-enoylglycerol + Glycerol-3-phosphate <=> Phosphatidylglycerophosphate dioctadec-11-enoyl + CMP  (cytosol)
   Genes: WP_268060657.1

39. Lysophospholipase L2 (2-acylglycerophosphotidate, n-C18:0), EC 3.1.1.5
   2-octadecanoyl-sn-glycerol 3-phosphate + H2O <=> ocdca + 2 H+ + Glycerol-3-phosphate  (cytosol)
   Genes: WP_268061674.1 or WP_268061498.1 or WP_268060165.1

40. Lysophospholipase L1 (2-acylglycerophosphotidate, n-C18:0) (periplasm), EC 3.1.1.5
   1-octadecanoyl-sn-glycerol 3-phosphate + H2O <=> H+ + Glycerol-3-phosphate + ocdca  (cytosol)
   Genes: WP_268061674.1 or WP_268061498.1 or WP_268060165.1

41. isohexadecanoyl-CDPdiacylglycerol:sn-glycerol-3-phosphate 3-phosphatidyltransferase, EC 2.7.8.5
   Glycerol-3-phosphate + CDP-1,2-diisohexadecanoylglycerol <=> Diisohexadecanoylphosphatidylglycerophosphate + CMP  (cytosol)
   Genes: WP_268060657.1

42. Lysophospholipase L2 (2-acylglycerophosphotidate, n-C16:1), EC 3.1.1.5
   2-hexadec-9-enoyl-sn-glycerol 3-phosphate + H2O <=> 2 H+ + Glycerol-3-phosphate + hexadecenoate  (cytosol)
   Genes: WP_268061674.1 or WP_268061498.1 or WP_268060165.1

43. glycerol-3-phosphate acyltransferase (C12:0), EC 2.3.1.15
   Glycerol-3-phosphate + Dodecanoyl-ACP => ACP + 1-dodecanoyl-sn-glycerol 3-phosphate  (cytosol)
   Genes: WP_268061921.1 or WP_268060563.1

44. acyl-[acyl-carrier-protein] synthetase  (n-C16:1), EC 6.2.1.20
   ATP + ACP + hexadecenoate => Hexadecenoyl-ACP + PPi + AMP + 2 H+  (cytosol)
   Genes: WP_268061921.1 or WP_268060563.1

45. laurate-[acyl-carrier-protein] ligase, EC 6.2.1.20
   ATP + ddca + ACP => PPi + AMP + H+ + Dodecanoyl-ACP  (cytosol)
   Genes: WP_268061921.1 or WP_268060563.1

46. acyl-[acyl-carrier-protein] synthetase  (n-C14:1), EC 6.2.1.20
   ATP + ACP + tetradecenoate => PPi + AMP + 2 H+ + Tetradecenoyl-ACP  (cytosol)
   Genes: WP_268061921.1 or WP_268060563.1

47. glycerol-3-phosphate acyltransferase (C14:1), EC 2.3.1.15
   Tetradecenoyl-ACP + 2 H+ + Glycerol-3-phosphate => ACP + 1-tetradec-7-enoyl-sn-glycerol 3-phosphate  (cytosol)
   Genes: WP_268061921.1 or WP_268060563.1

48. Lysophospholipase L1 (2-acylglycerophosphotidate, n-C14:1) (periplasm), EC 3.1.1.5
   1-tetradec-7-enoyl-sn-glycerol 3-phosphate + H2O => tetradecenoate + 2 H+ + Glycerol-3-phosphate  (cytosol)
   Genes: WP_268061674.1 or WP_268061498.1 or WP_268060165.1

49. Phosphatidylglycerol synthase (n-C18:0), EC 2.7.8.5
   Glycerol-3-phosphate + CDP-1,2-dioctadecanoylglycerol <=> Phosphatidylglycerophosphate dioctadecanoyl + CMP  (cytosol)
   Genes: WP_268060657.1

50. phosphatidylglycerol phosphate phosphatase (n-C18:0), EC 3.1.3.27
   H2O + Phosphatidylglycerophosphate dioctadecanoyl => Phosphate + H+ + Phosphatidylglycerol dioctadecanoyl  (cytosol)

51. stearoyl-cardiolipin synthase
   2 Phosphatidylglycerol dioctadecanoyl => Glycerol + Stearoylcardiolipin (B. subtilis)  (cytosol)

52. Lysophospholipase L2 (2-acylglycerophosphotidate, n-C16:0), EC 3.1.1.5
   2-hexadecanoyl-sn-glycerol 3-phosphate + H2O <=> 2 H+ + Glycerol-3-phosphate + Palmitate  (cytosol)
   Genes: WP_268061674.1 or WP_268061498.1 or WP_268060165.1

53. Phosphatidylglycerol synthase (n-C14:1), EC 2.7.8.5
   Glycerol-3-phosphate + CDP-1,2-ditetradec-7-enoylglycerol <=> Phosphatidylglycerophosphate ditetradec-7-enoyl + CMP  (cytosol)
   Genes: WP_268060657.1

54. Lysophospholipase L2 (2-acylglycerophosphotidate, n-C14:0), EC 3.1.1.5
   2-tetradecanoyl-sn-glycerol 3-phosphate + H2O <=> 2 H+ + Glycerol-3-phosphate + Myristic acid  (cytosol)
   Genes: WP_268061674.1 or WP_268061498.1 or WP_268060165.1

55. Glycerophosphodiester phosphodiesterase (Glycerophosphoserine), EC 3.1.4.46
   Glycerophosphoserine + H2O <=> L-Serine + H+ + Glycerol-3-phosphate  (cytosol)
   Genes: WP_268059841.1

56. isohexadecanoyl-CDPdiacylglycerol-serine O-phosphatidyltransferase, EC 2.7.8.8
   CDP-1,2-diisohexadecanoylglycerol + L-Serine => Diisohexadecanoylphosphatidylserine + CMP + 2 H+  (cytosol)
   Genes: WP_268061361.1 or WP_268060197.1

57. isohexadecanoyl-phosphatidylserine decarboxylase, EC 4.1.1.65
   2 H+ + Diisohexadecanoylphosphatidylserine => Diisohexadecanoylphosphatidylethanolamine + CO2  (cytosol)
   Genes: WP_268062895.1

58. isotetradecanoyl-CDPdiacylglycerol-serine O-phosphatidyltransferase, EC 2.7.8.8
   CDP-1,2-diisotetradecanoylglycerol + L-Serine => Diisotetradecanoylphosphatidylserine + CMP + 2 H+  (cytosol)
   Genes: WP_268061361.1 or WP_268060197.1

59. isotetradecanoyl-phosphatidylserine decarboxylase, EC 4.1.1.65
   2 H+ + Diisotetradecanoylphosphatidylserine => Diisotetradecanoylphosphatidylethanolamine + CO2  (cytosol)
   Genes: WP_268062895.1

60. Phosphatidylserine syntase (n-C14:0), EC 2.7.8.8
   CDP-1,2-ditetradecanoylglycerol + L-Serine => phosphatidylserine ditetradecanoyl + CMP + 2 H+  (cytosol)
   Genes: WP_268061361.1 or WP_268060197.1

61. Phosphatidylserine decarboxylase (n-C14:0), EC 4.1.1.65
   2 H+ + phosphatidylserine ditetradecanoyl => phosphatidylethanolamine ditetradecanoyl + CO2  (cytosol)
   Genes: WP_268062895.1

62. Phosphatidylserine syntase (n-C16:1), EC 2.7.8.8
   CDP-1,2-dihexadec-9-enoylglycerol + L-Serine => phosphatidylserine dihexadec-9-enoyl + CMP + 2 H+  (cytosol)
   Genes: WP_268061361.1 or WP_268060197.1

63. Phosphatidylserine decarboxylase (n-C16:1), EC 4.1.1.65
   2 H+ + phosphatidylserine dihexadec-9-enoyl => phosphatidylethanolamine dihexadec-9enoyl + CO2  (cytosol)
   Genes: WP_268062895.1

64. anteisopentadecanoyl-CDPdiacylglycerol-serine O-phosphatidyltransferase, EC 2.7.8.8
   CDP-1,2-dianteisopentadecanoylglycerol + L-Serine => Dianteisopentadecanoylphosphatidylserine + CMP + 2 H+  (cytosol)
   Genes: WP_268061361.1 or WP_268060197.1

65. anteisopentadecanoyl-phosphatidylserine decarboxylase, EC 4.1.1.65
   2 H+ + Dianteisopentadecanoylphosphatidylserine => Dianteisopentadecanoylphosphatidylethanolamine + CO2  (cytosol)
   Genes: WP_268062895.1

66. anteisoheptadecanoyl-CDPdiacylglycerol-serine O-phosphatidyltransferase, EC 2.7.8.8
   CDP-1,2-dianteisoheptadecanoylglycerol + L-Serine => Dianteisoheptadecanoylphosphatidylserine + CMP + 2 H+  (cytosol)
   Genes: WP_268061361.1 or WP_268060197.1

67. anteisoheptadecanoyl-phosphatidylserine decarboxylase, EC 4.1.1.65
   2 H+ + Dianteisoheptadecanoylphosphatidylserine => Dianteisoheptadecanoylphosphatidylethanolamine + CO2  (cytosol)
   Genes: WP_268062895.1

68. Phosphatidylserine syntase (n-C18:0), EC 2.7.8.8
   L-Serine + CDP-1,2-dioctadecanoylglycerol => CMP + 2 H+ + phosphatidylserine dioctadecanoyl  (cytosol)
   Genes: WP_268061361.1 or WP_268060197.1

69. Phosphatidylserine decarboxylase (n-C18:0), EC 4.1.1.65
   phosphatidylserine dioctadecanoyl + 2 H+ => phosphatidylethanolamine dioctadecanoyl + CO2  (cytosol)
   Genes: WP_268062895.1

70. Phosphatidylserine syntase (n-C12:0), EC 2.7.8.8
   L-Serine + CDP-1,2-didodecanoylglycerol => CMP + 2 H+ + phosphatidylserine didodecanoyl  (cytosol)
   Genes: WP_268061361.1 or WP_268060197.1

71. Phosphatidylserine decarboxylase (n-C12:0), EC 4.1.1.65
   phosphatidylserine didodecanoyl + 2 H+ => phosphatidylethanolamine didodecanoyl + CO2  (cytosol)
   Genes: WP_268062895.1

72. isopentadecanoyl-CDPdiacylglycerol-serine O-phosphatidyltransferase, EC 2.7.8.8
   L-Serine + CDP-1,2-diisopentadecanoylglycerol => CMP + 2 H+ + Diisopentadecanoylphosphatidylserine  (cytosol)
   Genes: WP_268061361.1 or WP_268060197.1

73. isopentadecanoyl-phosphatidylserine decarboxylase, EC 4.1.1.65
   Diisopentadecanoylphosphatidylserine + 2 H+ => Diisopentadecanoylphosphatidylethanolamine + CO2  (cytosol)
   Genes: WP_268062895.1

74. isoheptadecanoyl-CDPdiacylglycerol-serine O-phosphatidyltransferase, EC 2.7.8.8
   CDP-1,2-diisoheptadecanoylglycerol + L-Serine => Diisoheptadecanoylphosphatidylserine + CMP + 2 H+  (cytosol)
   Genes: WP_268061361.1 or WP_268060197.1

75. isoheptadecanoyl-phosphatidylserine decarboxylase, EC 4.1.1.65
   2 H+ + Diisoheptadecanoylphosphatidylserine => Diisoheptadecanoylphosphatidylethanolamine + CO2  (cytosol)
   Genes: WP_268062895.1

76. Phosphatidylserine syntase (n-C18:1), EC 2.7.8.8
   L-Serine + CDP-1,2-dioctadec-11-enoylglycerol => phosphatidylserine dioctadec-11-enoyl + CMP + 2 H+  (cytosol)
   Genes: WP_268061361.1 or WP_268060197.1

77. Phosphatidylserine decarboxylase (n-C18:1), EC 4.1.1.65
   2 H+ + phosphatidylserine dioctadec-11-enoyl => phosphatidylethanolamine dioctadec-11-enoyl + CO2  (cytosol)
   Genes: WP_268062895.1

78. Phosphatidylserine syntase (n-C14:1), EC 2.7.8.8
   L-Serine + CDP-1,2-ditetradec-7-enoylglycerol => CMP + 2 H+ + phosphatidylserine ditetradec-7-enoyl  (cytosol)
   Genes: WP_268061361.1 or WP_268060197.1

79. Phosphatidylserine decarboxylase (n-C14:1), EC 4.1.1.65
   phosphatidylserine ditetradec-7-enoyl + 2 H+ => phosphatidylethanolamine ditetradec-7-enoyl + CO2  (cytosol)
   Genes: WP_268062895.1

80. Phosphatidylserine syntase (n-C16:0), EC 2.7.8.8
   L-Serine + CDP-1,2-dihexadecanoylglycerol => CMP + 2 H+ + phosphatidylserine dihexadecanoyl  (cytosol)
   Genes: WP_268061361.1 or WP_268060197.1

81. Phosphatidylserine decarboxylase (n-C16:0), EC 4.1.1.65
   phosphatidylserine dihexadecanoyl + 2 H+ => phosphatidylethanolamine dihexadecanoyl + CO2  (cytosol)
   Genes: WP_268062895.1

82. anteisoheptadecanoyl-CDPdiacylglycerol:sn-glycerol-3-phosphate 3-phosphatidyltransferase, EC 2.7.8.5
   Glycerol-3-phosphate + CDP-1,2-dianteisoheptadecanoylglycerol <=> Dianteisoheptadecanoylphosphatidylglycerophosphate + CMP  (cytosol)
   Genes: WP_268060657.1

83. Phosphatidylglycerol synthase (n-C14:0), EC 2.7.8.5
   Glycerol-3-phosphate + CDP-1,2-ditetradecanoylglycerol <=> Phosphatidylglycerophosphate ditetradecanoyl + CMP  (cytosol)
   Genes: WP_268060657.1

84. isoheptadecanoyl-CDPdiacylglycerol:sn-glycerol-3-phosphate 3-phosphatidyltransferase, EC 2.7.8.5
   Glycerol-3-phosphate + CDP-1,2-diisoheptadecanoylglycerol <=> Diisoheptadecanoylphosphatidylglycerophosphate + CMP  (cytosol)
   Genes: WP_268060657.1

85. glycerol-3-phosphate acyltransferase (C16:0), EC 2.3.1.15
   Palmitoyl-ACP + 2 H+ + Glycerol-3-phosphate => ACP + 1-hexadecanoyl-sn-glycerol 3-phosphate  (cytosol)
   Genes: WP_268061921.1 or WP_268060563.1

86. Lysophospholipase L1 (2-acylglycerophosphotidate, n-C16:1) (periplasm), EC 3.1.1.5
   1-hexadec-9-enoyl-sn-glycerol 3-phosphate + H2O <=> 2 H+ + Glycerol-3-phosphate + hexadecenoate  (cytosol)
   Genes: WP_268061674.1 or WP_268061498.1 or WP_268060165.1

87. isotetradecanoyl-CDPdiacylglycerol:sn-glycerol-3-phosphate 3-phosphatidyltransferase, EC 2.7.8.5
   Glycerol-3-phosphate + CDP-1,2-diisotetradecanoylglycerol <=> Diisotetradecanoylphosphatidylglycerophosphate + CMP  (cytosol)
   Genes: WP_268060657.1

88. Lysophospholipase L1 (2-acylglycerophosphotidate, n-C14:0) (periplasm), EC 3.1.1.5
   H2O + 1-tetradecanoyl-sn-glycerol 3-phosphate <=> H+ + Glycerol-3-phosphate + Myristic acid  (cytosol)
   Genes: WP_268061674.1 or WP_268061498.1 or WP_268060165.1

89. Phosphatidylglycerol synthase (n-C12:0), EC 2.7.8.5
   Glycerol-3-phosphate + CDP-1,2-didodecanoylglycerol <=> Phosphatidylglycerophosphate didodecanoyl + CMP  (cytosol)
   Genes: WP_268060657.1

90. Phosphatidylglycerol synthase (n-C16:1), EC 2.7.8.5
   Glycerol-3-phosphate + CDP-1,2-dihexadec-9-enoylglycerol <=> Phosphatidylglycerophosphate dihexadec-9-enoyl + CMP  (cytosol)
   Genes: WP_268060657.1

91. Lysophospholipase L2 (2-acylglycerophosphoethanolamine, n-C14:0), EC 3.1.1.5
   2-Acyl-sn-glycero-3-phosphoethanolamine tetradecanoyl + H2O <=> Myristic acid + H+ + Glycerophosphoethanolamine  (cytosol)
   Genes: WP_268061674.1 or WP_268061498.1 or WP_268060165.1

92. Lysophospholipase L2 (2-acylglycerophosphoethanolamine, n-C18:1), EC 3.1.1.5
   2-Acyl-sn-glycero-3-phosphoethanolamine octadec-11-enoyl + H2O <=> H+ + Glycerophosphoethanolamine + octadecenoate  (cytosol)
   Genes: WP_268061674.1 or WP_268061498.1 or WP_268060165.1

93. Lysophospholipase L2 (2-acylglycerophosphoethanolamine, n-C18:0), EC 3.1.1.5
   2-Acyl-sn-glycero-3-phosphoethanolamine (n-C18:0) + H2O <=> H+ + Glycerophosphoethanolamine + ocdca  (cytosol)
   Genes: WP_268061674.1 or WP_268061498.1 or WP_268060165.1

94. Lysophospholipase L1 (2-acylglycerophosphoethanolamine, n-C14:0) (periplasm), EC 3.1.1.5
   1-Acyl-sn-glycero-3-phosphoethanolamine tetradecanoyl + H2O <=> H+ + Glycerophosphoethanolamine + Myristic acid  (cytosol)
   Genes: WP_268061674.1 or WP_268061498.1 or WP_268060165.1

95. Lysophospholipase L1 (2-acylglycerophosphoethanolamine, n-C12:0) (periplasm), EC 3.1.1.5
   1-Acyl-sn-glycero-3-phosphoethanolamine dodecanoyl + H2O <=> H+ + Glycerophosphoethanolamine + ddca  (cytosol)
   Genes: WP_268061674.1 or WP_268061498.1 or WP_268060165.1

96. Lysophospholipase L1 (2-acylglycerophosphoethanolamine, n-C16:0) (periplasm), EC 3.1.1.5
   1-Acyl-sn-glycero-3-phosphoethanolamine hexadecanoyl + H2O <=> H+ + Palmitate + Glycerophosphoethanolamine  (cytosol)
   Genes: WP_268061674.1 or WP_268061498.1 or WP_268060165.1

97. Lysophospholipase L1 (2-acylglycerophosphoglycerol, n-C16:0) (periplasm), EC 3.1.1.5
   1-Acyl-sn-glycero-3-phosphoglycerol hexadecanoyl + H2O <=> H+ + Palmitate + Glycerophosphoglycerol  (cytosol)
   Genes: WP_268061674.1 or WP_268061498.1 or WP_268060165.1

98. Lysophospholipase L2 (2-acylglycerophosphoglycerol, n-C16:0), EC 3.1.1.5
   2-Acyl-sn-glycero-3-phosphoglycerol hexadecanoyl + H2O <=> H+ + Palmitate + Glycerophosphoglycerol  (cytosol)
   Genes: WP_268061674.1 or WP_268061498.1 or WP_268060165.1

99. Glycerophosphodiester phosphodiesterase (Glycerophosphoglycerol), EC 3.1.4.46
   Glycerophosphoglycerol + H2O => Glycerol + H+ + Glycerol-3-phosphate  (cytosol)
   Genes: WP_268059841.1

100. Lysophospholipase L1 (2-acylglycerophosphoglycerol, n-C16:1) (periplasm), EC 3.1.1.5
   1-Acyl-sn-glycero-3-phosphoglycerol hexadec-9-enoyl + H2O <=> H+ + Glycerophosphoglycerol + hexadecenoate  (cytosol)
   Genes: WP_268061674.1 or WP_268061498.1 or WP_268060165.1

101. Lysophospholipase L2 (2-acylglycerophosphoglycerol, n-C12:0), EC 3.1.1.5
   2-Acyl-sn-glycero-3-phosphoglycerol dodecanoyl + H2O <=> H+ + ddca + Glycerophosphoglycerol  (cytosol)
   Genes: WP_268061674.1 or WP_268061498.1 or WP_268060165.1

102. Lysophospholipase L1 (2-acylglycerophosphoglycerol, n-C12:0) (periplasm), EC 3.1.1.5
   1-Acyl-sn-glycero-3-phosphoglycerol dodecanoyl + H2O <=> H+ + ddca + Glycerophosphoglycerol  (cytosol)
   Genes: WP_268061674.1 or WP_268061498.1 or WP_268060165.1

103. Lysophospholipase L1 (2-acylglycerophosphoglycerol, n-C18:0) (periplasm), EC 3.1.1.5
   1-Acyl-sn-glycero-3-phosphoglycerol octadecanoyl + H2O <=> H+ + ocdca + Glycerophosphoglycerol  (cytosol)
   Genes: WP_268061674.1 or WP_268061498.1 or WP_268060165.1

104. Lysophospholipase L2 (2-acylglycerophosphoglycerol, n-C18:0), EC 3.1.1.5
   2-Acyl-sn-glycero-3-phosphoglycerol octadecanoyl + H2O <=> H+ + ocdca + Glycerophosphoglycerol  (cytosol)
   Genes: WP_268061674.1 or WP_268061498.1 or WP_268060165.1

105. Lysophospholipase L1 (2-acylglycerophosphoglycerol, n-C14:1) (periplasm), EC 3.1.1.5
   1-Acyl-sn-glycero-3-phosphoglycerol tetradec-7-enoyl + H2O <=> H+ + Glycerophosphoglycerol + tetradecenoate  (cytosol)
   Genes: WP_268061674.1 or WP_268061498.1 or WP_268060165.1

106. Lysophospholipase L2 (2-acylglycerophosphoglycerol, n-C14:0), EC 3.1.1.5
   2-Acyl-sn-glycero-3-phosphoglycerol tetradecanoyl + H2O <=> H+ + Glycerophosphoglycerol + Myristic acid  (cytosol)
   Genes: WP_268061674.1 or WP_268061498.1 or WP_268060165.1

107. Lysophospholipase L2 (2-acylglycerophosphoglycerol, n-C18:1), EC 3.1.1.5
   2-Acyl-sn-glycero-3-phosphoglycerol octadec-11-enoyl + H2O <=> H+ + Glycerophosphoglycerol + octadecenoate  (cytosol)
   Genes: WP_268061674.1 or WP_268061498.1 or WP_268060165.1

108. Lysophospholipase L1 (2-acylglycerophosphoglycerol, n-C14:0) (periplasm), EC 3.1.1.5
   1-Acyl-sn-glycero-3-phosphoglycerol tetradecanoyl + H2O <=> H+ + Glycerophosphoglycerol + Myristic acid  (cytosol)
   Genes: WP_268061674.1 or WP_268061498.1 or WP_268060165.1

109. Lysophospholipase L1 (2-acylglycerophosphoglycerol, n-C18:1) (periplasm), EC 3.1.1.5
   1-Acyl-sn-glycero-3-phosphoglycerol octadec-11-enoyl + H2O <=> H+ + Glycerophosphoglycerol + octadecenoate  (cytosol)
   Genes: WP_268061674.1 or WP_268061498.1 or WP_268060165.1

110. Lysophospholipase L2 (2-acylglycerophosphoglycerol, n-C16:1), EC 3.1.1.5
   2-Acyl-sn-glycero-3-phosphoglycerol hexadec-9-enoyl + H2O <=> H+ + Glycerophosphoglycerol + hexadecenoate  (cytosol)
   Genes: WP_268061674.1 or WP_268061498.1 or WP_268060165.1

111. fatty-acid--CoA ligase (hexadecenoate), peroxisomal
   ATP + CoA + hexadecenoate => Hexadecenoyl-CoA + PPi + AMP  (cytosol)
   Genes: WP_268059992.1 or WP_268063038.1

112. Lysophospholipase L2 (2-acylglycerophosphoethanolamine, n-C16:1), EC 3.1.1.5
   2-Acyl-sn-glycero-3-phosphoethanolamine hexadec-9-enoyl + H2O <=> H+ + Glycerophosphoethanolamine + hexadecenoate  (cytosol)
   Genes: WP_268061674.1 or WP_268061498.1 or WP_268060165.1

113. Lysophospholipase L1 (2-acylglycerophosphoethanolamine, n-C14:1) (periplasm), EC 3.1.1.5
   1-Acyl-sn-glycero-3-phosphoethanolamine tetradec-7-enoyl + H2O <=> H+ + Glycerophosphoethanolamine + tetradecenoate  (cytosol)
   Genes: WP_268061674.1 or WP_268061498.1 or WP_268060165.1

114. Fatty acid oxidation (n-C16:1)
   7 H2O + ATP + 7 NAD + 8 CoA + 6 FAD + hexadecenoate => 7 NADH + PPi + AMP + 8 Acetyl-CoA + 2 H+ + 6 FADH2  (cytosol)

115. pyruvate ferredoxin oxidoreductase, EC 1.2.7.1
   Reducedferredoxin + CO2 + Acetyl-CoA + H+ <=> Oxidizedferredoxin + CoA + Pyruvate  (cytosol)
   Genes: WP_268063090.1 or WP_268063091.1 or WP_268063089.1 or WP_268060498.1 or WP_268063144.1 or WP_268063092.1

116. UTP:pyruvate 2-O-phosphotransferase, EC 2.7.1.40
   UTP + Pyruvate => UDP + Phosphoenolpyruvate + H+  (cytosol)
   Genes: WP_268060034.1

117. CTP:pyruvate 2-O-phosphotransferase, EC 2.7.1.40
   Pyruvate + CTP => Phosphoenolpyruvate + H+ + CDP  (cytosol)
   Genes: WP_268060034.1

118. 2-Acetolactate pyruvate-lyase (carboxylating), EC 2.2.1.6
   Pyruvate + 2-Hydroxyethyl-ThPP => TPP + ALCTT  (cytosol)

119. (S)-2-Aceto-2-hydroxybutanoate pyruvate-lyase (carboxylating), EC 2.2.1.6
   2-Oxobutyrate + 2-Hydroxyethyl-ThPP <=> TPP + 2-Aceto-2-hydroxybutanoate  (cytosol)
   Genes: WP_268059669.1 and WP_268059676.1

120. pyruvate carboxylase
   H2O + ATP + CO2 + Pyruvate => ADP + Phosphate + Oxaloacetate + 2 H+  (cytosol)

121. Acetyl-CoA:carbon-dioxide ligase (ADP-forming), EC 6.4.1.2
   Acetyl-CoA + Carboxybiotin-carboxyl-carrier protein => Malonyl-CoA + Holo-[carboxylase]  (cytosol)
   Genes: WP_268060554.1 and WP_268060555.1

122. biotin-carboxyl-carrier-protein:carbon-dioxide ligase (ADP-forming), EC 6.3.4.14
   H2CO3 + Holo-[carboxylase] + ATP => Carboxybiotin-carboxyl-carrier protein + ADP + Phosphate + H+  (cytosol)
   Genes: (WP_268061494.1 or WP_268060558.1) and WP_268060582.1 and WP_268060556.1

123. fatty-acid--CoA ligase (octadecenoate)
   ATP + CoA + octadecenoate => Octadecenoyl-CoA + PPi + AMP  (cytosol)
   Genes: WP_268059992.1 or WP_268063038.1

124. 1-tetradecanoyl-sn-glycerol 3-phosphate O-acyltransferase (n-C14:0), EC 2.3.1.51
   Myristoyl-ACP + 1-tetradecanoyl-sn-glycerol 3-phosphate + H+ => ACP + 1,2-ditetradecanoyl-sn-glycerol 3-phosphate  (cytosol)
   Genes: WP_268061370.1 or WP_268063031.1

125. CDP-diacylglycerol synthetase (n-C14:0), EC 2.7.7.41
   CTP + 1,2-ditetradecanoyl-sn-glycerol 3-phosphate => PPi + H+ + CDP-1,2-ditetradecanoylglycerol  (cytosol)
   Genes: WP_268060678.1

126. diacylglycerol kinase (n-C14:1), EC 2.7.1.107
   1,2-Diacyl-sn-glycerol ditetradec-7-enoyl + ATP => 1,2-ditetradec-7-enoyl-sn-glycerol 3-phosphate + ADP  (cytosol)
   Genes: WP_268062130.1

127. CDP-diacylglycerol synthetase (n-C14:1), EC 2.7.7.41
   CTP + 1,2-ditetradec-7-enoyl-sn-glycerol 3-phosphate => CDP-1,2-ditetradec-7-enoylglycerol + PPi + H+  (cytosol)
   Genes: WP_268060678.1